One subsystem of NGO_556_polished (aimeepotter/Gc_GENRE_2022), a genome-scale metabolic model of an organism or community that the file does not name: 3 reactions and 3 genes.
The model file names no subsystems; reactions are grouped by the subsystem or pathway that their identifiers have in BiGG, VMH, KEGG or MetaCyc, so a group may be only a fragment of its pathway.

- H2O + Diphosphate => H + 2 Phosphate in the default. Inorganic diphosphatase (EC 3.6.1.1), encoded by NGO1041 or NGO0223.
- H2O + Inorganic-triphosphate => H + Phosphate + Diphosphate in the default. Inorganic triphosphatase (EC 3.6.1.25), encoded by NGO1041.
- CO2 + H2O + Phosphoenolpyruvate => H + Oxaloacetate + Phosphate in the default. Phosphoenolpyruvate carboxylase (EC 4.1.1.31), encoded by NGO2020.

Genes: NGO1041, NGO0223, NGO2020

Subsystem: Anaplerotic Reactions